Glycine and Serine Metabolism in Escherichia coli str. K-12 substr. MG1655
Subsystem of OPyruModel (HelgeMonsson/MasterThesis), a genome-scale metabolic model of Escherichia coli str. K-12 substr. MG1655. It holds 18 reactions and 20 genes.
The model file names no subsystems; reactions are grouped by the subsystem or pathway that their identifiers have in BiGG, VMH, KEGG or MetaCyc, so a group may be only a fragment of its pathway.

1. 4-hydroxy-L-threonine aldolase (4HTHRA)
   4-Hydroxy-L-threonine ⇌ Glycolaldehyde + Glycine  (cytosol)
   Genes: ltaE

2. Glycine hydroxymethyltransferase, reversible (GHMT2r), EC 2.1.2.1
   L-Serine + 5,6,7,8-Tetrahydrofolate ⇌ Glycine + H2O + 5,10-Methylenetetrahydrofolate  (cytosol)
   Genes: glyA

3. Glycine C-acetyltransferase (GLYAT), EC 2.3.1.29, 2.3.1.37
   Acetyl-CoA + Glycine ⇌ L-2-Amino-3-oxobutanoate + Coenzyme A  (cytosol)
   Genes: kbl

4. (S)-alpha-hydroxyglutarate dehydrogenase (AHGDx), EC 1.1.1.272, 1.1.1.399, 1.1.1.
   (S)-2-Hydroxyglutarate + Nicotinamide adenine dinucleotide ⇌ 2-Oxoglutarate + H+ + Nicotinamide adenine dinucleotide - reduced  (cytosol)
   Genes: serA

5. (R)-alpha-hydroxyglutarate dehydrogenase (ARHGDx)
   Nicotinamide adenine dinucleotide + (R)-2-Hydroxyglutarate ⇌ 2-Oxoglutarate + H+ + Nicotinamide adenine dinucleotide - reduced  (cytosol)
   Genes: serA

6. D-serine dehydrogenase (DSERDHr)
   Nicotinamide adenine dinucleotide phosphate + D-Serine ⇌ 2-Aminomalonate semialdehyde + H+ + Nicotinamide adenine dinucleotide phosphate - reduced  (cytosol)
   Genes: ydfG

7. L-serine dehydrogenase (LSERDHr), EC 1.1.1.276
   Nicotinamide adenine dinucleotide phosphate + L-Serine ⇌ 2-Aminomalonate semialdehyde + H+ + Nicotinamide adenine dinucleotide phosphate - reduced  (cytosol)
   Genes: ydfG

8. Glycerate kinase (GLYCK2), EC 2.7.1.165, 2.7.1.31
   ATP + (R)-Glycerate → D-Glycerate 2-phosphate + ADP + H+  (cytosol)
   Genes: garK

9. N-methyltryptophan oxidase (MTRPOX), EC 1.5.3.2
   N-Methyltryptophan + H2O + O2 → Formaldehyde + Hydrogen peroxide + L-Tryptophan  (cytosol)
   Genes: solA

10. Phosphoglycerate dehydrogenase (PGCD), EC 1.1.1.95
   3-Phospho-D-glycerate + Nicotinamide adenine dinucleotide → 3-Phosphohydroxypyruvate + H+ + Nicotinamide adenine dinucleotide - reduced  (cytosol)
   Genes: serA

11. Phosphoserine transaminase (PSERT), EC 2.6.1.52
   3-Phosphohydroxypyruvate + L-Glutamate → 2-Oxoglutarate + O-Phospho-L-serine  (cytosol)
   Genes: serC

12. Phosphoserine phosphatase (L-serine) (PSP_L), EC 3.1.3.3
   H2O + O-Phospho-L-serine → Phosphate + L-Serine  (cytosol)
   Genes: serB

13. L-serine deaminase (SERD_L), EC 4.3.1.15, 4.3.1.17, 4.3.1.19
   L-Serine → Ammonium + Pyruvate  (cytosol)
   Genes: tdcG or sdaA or sdaB or tnaA or tdcB

14. Phospho-L-serine phosphatase (periplasmic) (PSP_Lpp), EC 3.1.3.3
   H2O + O-Phospho-L-serine → Phosphate + L-Serine  (periplasm)
   Genes: aphA or phoA

15. Sarcosine oxidase (SARCOX), EC 1.5.3.1
   H2O + O2 + Sarcosine → Formaldehyde + Glycine + Hydrogen peroxide  (cytosol)
   Genes: solA

16. D-serine deaminase (SERD_D), EC 4.3.1.18
   D-Serine → Ammonium + Pyruvate  (cytosol)
   Genes: dsdA

17. S-2-hydroxyglutarate oxidase (SHGO)
   (S)-2-Hydroxyglutarate + O2 → 2-Oxoglutarate + Hydrogen peroxide  (cytosol)
   Genes: lhgD

18. L-threonine dehydrogenase (THRD), EC 1.1.1.103
   Nicotinamide adenine dinucleotide + L-Threonine → L-2-Amino-3-oxobutanoate + H+ + Nicotinamide adenine dinucleotide - reduced  (cytosol)
   Genes: tdh or yiaY

Genes: ltaE, serA, ydfG, glyA, kbl, garK, solA, serC, serB, aphA, phoA, dsdA, tdcG, sdaA, sdaB, tnaA, tdcB, lhgD, tdh, yiaY